Riboflavin metabolism in Faecalimonas umbilicata
Subsystem of 1912855.5 (emmamglass/ProbioticsAndWomensHealth), a genome-scale metabolic model of Faecalimonas umbilicata. It holds 3 reactions and 6 genes.
The model file names no subsystems; reactions are grouped by the subsystem or pathway that their identifiers have in BiGG, VMH, KEGG or MetaCyc, so a group may be only a fragment of its pathway.
Identifiers like sbr:SY1_23010 are KEGG genes, often of other species, which seem to stand in for this genome's matching genes.

- Riboflavin + ATP <=> ADP + FMN in the cytosol. ATP:riboflavin 5'-phosphotransferase (EC 2.7.1.26), encoded by sbr:SY1_23010 or rgn:RGna_04365.
- ATP + FMN => PPi + FAD in the cytosol. ATP:FMN adenylyltransferase (EC 2.7.7.2), encoded by sbr:SY1_23010 or rgn:RGna_04365.
- 5-Amino-6--5-phosphoribitylaminouracil + H2O => 4--1-D-Ribitylamino-5-aminouracil + Phosphate in the cytosol. 5-amino-6-(5-phosphoribitylamino)uracil phosphatase (EC 3.1.3.-, 3.1.3.104), encoded by vil:CFK37_10160 or bmet:BMMGA3_09445 or grc:GI584_04665 or vne:CFK40_06575.